CC (cumbof/muODE): S-(6-hydroxy-4-methylhexan-4-yl)-L-cysteinylglycine degradation
Organism: an organism or community that the file does not name
7 reactions and 9 genes.

reaction | equation | compartment | EC | gene rule | PMID
rxn00566_c0: L-Cysteine hydrogen-sulfide-lyase (deaminating; pyruvate-forming) | H2O + L-Cysteine -> H+ + Pyruvate + NH3 + H2S | cytosol | 4.4.1.1 | CP102277_1_1522 or CP102277_1_1801 or CP102277_1_2245 or CP102277_1_2786 or CP102277_1_2793 or CP102277_1_2870 or CP102277_1_321 or CP102277_1_323 or CP102277_1_950 | -
rxn01735_c0: L-Cystine L-Cysteine-lyase (deaminating) | H2O + L-Cystine <-> Pyruvate + NH3 + Thiocysteine | cytosol | 4.4.1.1 | CP102277_1_1522 or CP102277_1_1801 or CP102277_1_2245 or CP102277_1_2786 or CP102277_1_2793 or CP102277_1_2870 or CP102277_1_321 or CP102277_1_323 or CP102277_1_950 | -
rxn00950_c0: Cystathionine L-homocysteine-lyase (deaminating) | H2O + Cystathionine -> Pyruvate + NH3 + Homocysteine | cytosol | 4.4.1.13 | CP102277_1_1522 or CP102277_1_1801 or CP102277_1_2245 or CP102277_1_2793 or CP102277_1_2870 or CP102277_1_321 or CP102277_1_323 | -
rxn03379_c0: Selenocystathionine L-homocysteine-lyase (deaminating) | H2O + Selenocystathionine -> Pyruvate + NH3 + Selenohomocysteine | cytosol | 4.4.1.13 | CP102277_1_1522 or CP102277_1_1801 or CP102277_1_2245 or CP102277_1_2793 or CP102277_1_2870 or CP102277_1_321 or CP102277_1_323 | -
rxn06282_c0: S-Alkyl-L-cysteine alkylthiol-lyase (deaminating) | H2O + H+ + S-Alkyl-L-cysteine -> Pyruvate + NH3 + Alkyl thiol | cytosol | 4.4.1.13 | CP102277_1_1522 or CP102277_1_1801 or CP102277_1_2245 or CP102277_1_2793 or CP102277_1_2870 or CP102277_1_321 or CP102277_1_323 | -
rxn06404_c0: RS-CH2-CH(NH3+)COO- thiol-lyase (deaminating) | H2O + H+ + S-Aryl-L-cysteine -> Pyruvate + NH3 + RSH | cytosol | 4.4.1.13 | CP102277_1_1522 or CP102277_1_1801 or CP102277_1_2245 or CP102277_1_2793 or CP102277_1_2870 or CP102277_1_321 or CP102277_1_323 | -
rxn15166_c0: L-cystathionine L-homocysteine-lyase (deaminating; pyruvate-forming) | H2O + (2R)-2-azaniumyl-4-{[(2R)-2-azaniumyl-2-carboxylatoethyl]sulfanyl}butanoate -> Pyruvate + NH3 + Homocysteine | cytosol | 4.4.1.13 | CP102277_1_1522 or CP102277_1_1801 or CP102277_1_2245 or CP102277_1_2793 or CP102277_1_2870 or CP102277_1_321 or CP102277_1_323 | -